Anthocyanin biosynthesis in Lactobacillus acidophilus
Subsystem of Lactobacillus acidophilus strain P2 (Tjmoutinho/Lactobacillus), a genome-scale metabolic model of Lactobacillus acidophilus. It holds 6 reactions and 1 gene.
The model file names no subsystems; reactions are grouped by the subsystem or pathway that their identifiers have in BiGG, VMH, KEGG or MetaCyc, so a group may be only a fragment of its pathway.

- 4-Coumaroyl-CoA + Pelargonin ⇌ CoA + Pelargonidin 3-O-beta-D-glucoside 5-O-(6-coumaroyl-beta-D-glucoside) in the cytosol. hydroxycinnamoyl-CoA:anthocyanidin 3,5-diglucoside 5-O-glucoside-6'''-O-hydroxycinnamoyltransferase (EC 2.3.1.153), encoded by 1579__SBML_DOTUSBML_DOT__peg_._1193.
- Caffeoyl-CoA + Cyanin ⇌ CoA + Cyanidin 3-glucoside 5-caffeoylglucoside in the cytosol. hydroxycinnamoyl-CoA:anthocyanidin 3,5-diglucoside 5-O-glucoside-6'''-O-hydroxycinnamoyltransferase (EC 2.3.1.153), encoded by 1579__SBML_DOTUSBML_DOT__peg_._1193.
- Caffeoyl-CoA + Delphin ⇌ CoA + Delphinidin 3-glucoside 5-caffoyl-glucoside in the cytosol. hydroxycinnamoyl-CoA:anthocyanidin 3,5-diglucoside 5-O-glucoside-6'''-O-hydroxycinnamoyltransferase (EC 2.3.1.153), encoded by 1579__SBML_DOTUSBML_DOT__peg_._1193.
- 4-Coumaroyl-CoA + Delphin ⇌ CoA + Delphinidin 3-O-beta-D-glucoside 5-O-(6-coumaroyl-beta-D-glucoside) in the cytosol. hydroxycinnamoyl-CoA:anthocyanidin 3,5-diglucoside 5-O-glucoside-6'''-O-hydroxycinnamoyltransferase (EC 2.3.1.153), encoded by 1579__SBML_DOTUSBML_DOT__peg_._1193.
- Caffeoyl-CoA + Pelargonin ⇌ CoA + Pelargonidin 3-glucoside 5-caffeoylglucoside in the cytosol. hydroxycinnamoyl-CoA:anthocyanidin 3,5-diglucoside 5-O-glucoside-6'''-O-hydroxycinnamoyltransferase (EC 2.3.1.153), encoded by 1579__SBML_DOTUSBML_DOT__peg_._1193.
- 4-Coumaroyl-CoA + Cyanin ⇌ CoA + Cyanidin 3-O-beta-D-glucoside 5-O-(6-coumaroyl-beta-D-glucoside) in the cytosol. hydroxycinnamoyl-CoA:anthocyanidin 3,5-diglucoside 5-O-glucoside-6'''-O-hydroxycinnamoyltransferase (EC 2.3.1.153), encoded by 1579__SBML_DOTUSBML_DOT__peg_._1193.